AGORA2 Bilophila sp 4 1 30: Pyruvate metabolism
Organism: Bilophila sp 4 1 30
12 reactions and 36 genes.

1. aldehyde dehydrogenase (aminoacetaldehyde, nad[c]), EC 1.2.1.3
   Aminoacetaldehyde + H2O + NAD+ ⇌ Glycine + 2 H+ + NADH  (cytosol)
   Genes: HMPREF0178_RS15485

2. acetaldehyde dehydrogenase (acetylating), EC 1.2.1.10
   Acetaldehyde + CoA + NAD+ ⇌ Acetyl-CoA + H+ + NADH  (cytosol)
   Genes: HMPREF0178_RS10380 or HMPREF0178_RS09910

3. Acetyl-CoA:carbon-dioxide ligase (ADP-forming), EC 6.4.1.2
   Acetyl-CoA + Carboxybiotin-carboxyl-carrier protein → Holocarboxylase (biotin covalent bound to Lys residue of apoC) + Malonyl-CoA  (cytosol)
   Genes: HMPREF0178_RS00560 and HMPREF0178_RS00560

4. Pyruvate-flavodoxin oxidoreductase (EC 1.2.7.-), EC 1.2.7.1
   Acetyl-CoA + CO2 + Reduced ferredoxin ⇌ CoA + Oxidized ferredoxin + H+ + Pyruvate  (cytosol)
   Genes: HMPREF0178_RS20780 or HMPREF0178_RS14915 or HMPREF0178_RS01555

5. pyruvate formate lyase, EC 2.3.1.54
   CoA + Pyruvate → Acetyl-CoA + Formate  (cytosol)
   Genes: (HMPREF0178_RS04360 or HMPREF0178_RS13500 or HMPREF0178_RS18130 or HMPREF0178_RS10375 or HMPREF0178_RS13490 or HMPREF0178_RS07520 or HMPREF0178_RS04370) or (HMPREF0178_RS10370 or HMPREF0178_RS04345 or HMPREF0178_RS13495 or HMPREF0178_RS04375 or HMPREF0178_RS07515)

6. phosphotransacetylase, EC 2.3.1.8
   Acetyl-CoA + phosphate ⇌ Acetyl phosphate + CoA  (cytosol)
   Genes: HMPREF0178_RS01560 or HMPREF0178_RS10400

7. acetate kinase, EC 2.7.2.1
   Acetate + ATP ⇌ Acetyl phosphate + ADP  (cytosol)
   Genes: HMPREF0178_RS01565

8. pyruvate oxidase, EC 1.2.2.2
   H2O + Pyruvate + Ubiquinone-8 → Acetate + CO2 + Ubiquinol-8  (cytosol)
   Genes: HMPREF0178_RS13020

9. alcohol dehydrogenase (glycerol), EC 1.1.1.1
   D-Glyceraldehyde + H+ + NADH ⇌ Glycerol + NAD+  (cytosol)
   Genes: HMPREF0178_RS06605 or HMPREF0178_RS00410 or HMPREF0178_RS15445 or HMPREF0178_RS11705 or HMPREF0178_RS06100 or HMPREF0178_RS05660 or HMPREF0178_RS09910 or HMPREF0178_RS07095 or HMPREF0178_RS03230

10. Hydroxyacylglutathione Hydrolase, EC 3.1.2.6
   H2O + (R)-S-lactoylglutathionate(1-) → Reduced glutathione + H+ + D-lactate  (cytosol)
   Genes: HMPREF0178_RS04915

11. Malic Enzyme (NADP), EC 1.1.1.40
   L-malate + NADP+ → CO2 + NADPH + Pyruvate  (cytosol)
   Genes: HMPREF0178_RS08250 or HMPREF0178_RS06780 or HMPREF0178_RS03260

12. Methylglyoxal Synthase, EC 4.2.3.3
   Dihydroxyacetone phosphate → methylglyoxal + phosphate  (cytosol)
   Genes: HMPREF0178_RS13735

Genes: HMPREF0178_RS15485, HMPREF0178_RS10380, HMPREF0178_RS09910, HMPREF0178_RS00560, HMPREF0178_RS01565, HMPREF0178_RS06605, HMPREF0178_RS00410, HMPREF0178_RS15445, HMPREF0178_RS11705, HMPREF0178_RS06100, HMPREF0178_RS05660, HMPREF0178_RS07095, HMPREF0178_RS03230, HMPREF0178_RS04915, HMPREF0178_RS08250, HMPREF0178_RS06780, HMPREF0178_RS03260, HMPREF0178_RS13735, HMPREF0178_RS04360, HMPREF0178_RS13500, HMPREF0178_RS18130, HMPREF0178_RS10375, HMPREF0178_RS13490, HMPREF0178_RS07520, HMPREF0178_RS04370, HMPREF0178_RS10370, HMPREF0178_RS04345, HMPREF0178_RS13495, HMPREF0178_RS04375, HMPREF0178_RS07515, HMPREF0178_RS20780, HMPREF0178_RS14915, HMPREF0178_RS01555, HMPREF0178_RS13020, HMPREF0178_RS01560, HMPREF0178_RS10400